A KEGG organism pathway
Organism: Rhodococcus sp. M8 (Prokaryotes > Bacteria > Actinomycetota > Rhodococcus)
The steps and any description are KEGG's general ones. This genome's genes are matched to them by orthology.
Only part of this genome's gene assignments is listed here. (part 4 of 4)

Further reactions
- dGTP <=> dGMP. dGTP + H2O <=> dGMP + Diphosphate (R01855, EC 3.6.1.-). Catalysed by XTP/dITP diphosphohydrolase: rdgB (ISO16_00165).
- Tetrahydrofolate <=> 10-Formyltetrahydrofolate. 10-Formyltetrahydrofolate + H2O <=> Formate + Tetrahydrofolate (R00944, EC 3.5.1.10). Catalysed by formyltetrahydrofolate deformylase: purU (ISO16_09285).
- ATP <=> 3',5'-Cyclic AMP. ATP <=> 3',5'-Cyclic AMP + Diphosphate (R00089, EC 4.6.1.1). Catalysed by adenylate cyclase: ISO16_12695, ISO16_13485.
- Dimethyl sulfone <=> Methanesulfonic acid. Dimethyl sulfone + 2 Reduced FMN + 2 Oxygen <=> Methanesulfonic acid + Formaldehyde + 2 FMN + 2 H2O (R10203, EC 1.14.14.35). Catalysed by dimethylsulfone monooxygenase: sfnG (ISO16_16425).
- Methanethiol <=> Dimethyl sulfide. S-Adenosyl-L-methionine + Methanethiol <=> S-Adenosyl-L-homocysteine + Dimethyl sulfide (R11546, EC 2.1.1.334). Catalysed by methanethiol S-methyltransferase: ISO16_24020.
- Cob(I)yrinate a,c diamide <=> Adenosyl cobyrinate a,c diamide. Cob(I)yrinate a,c diamide + ATP <=> Adenosyl cobyrinate a,c diamide + Triphosphate (R05220, EC 2.5.1.17). Catalysed by cob(I)alamin adenosyltransferase: cobO.
- IMP <=> Hypoxanthine. IMP + Diphosphate <=> Hypoxanthine + 5-Phospho-alpha-D-ribose 1-diphosphate (R01132, EC 2.4.2.8). Catalysed by hypoxanthine phosphoribosyltransferase: hpt.
- IMP <=> GMP. IMP + Ammonia + NADP+ <=> GMP + NADPH + H+ (R01134, EC 1.7.1.7). Catalysed by GMP reductase: ISO16_03715.
- Dimethylallyl diphosphate <=> tRNA containing 6-isopentenyladenosine. Dimethylallyl diphosphate + tRNA adenine <=> Diphosphate + tRNA containing 6-isopentenyladenosine (R01122, EC 2.5.1.75). Catalysed by tRNA dimethylallyltransferase: miaA (ISO16_01720).
- 3-Methyl-2-oxobutanoic acid <=> [Dihydrolipoyllysine-residue (2-methylpropanoyl)transferase] S-(2-methylpropanoyl)dihydrolipoyllysine. 3-Methyl-2-oxobutanoic acid + Enzyme N6-(lipoyl)lysine <=> [Dihydrolipoyllysine-residue (2-methylpropanoyl)transferase] S-(2-methylpropanoyl)dihydrolipoyllysine + CO2 (R01701, EC 1.2.4.4). Catalysed by 2-oxoisovalerate dehydrogenase E1 component subunit alpha: pdhA; 2-oxoisovalerate dehydrogenase E1 component: ISO16_12425.
- 2-Oxobutanoate <=> 2-(alpha-Hydroxypropyl)thiamine diphosphate. 2-Oxobutanoate + Thiamin diphosphate <=> 2-(alpha-Hydroxypropyl)thiamine diphosphate + CO2 (R10996, EC 1.2.4.4). Catalysed by 2-oxoisovalerate dehydrogenase E1 component subunit alpha: pdhA; 2-oxoisovalerate dehydrogenase E1 component: ISO16_12425.
- 2-(alpha-Hydroxypropyl)thiamine diphosphate <=> Enzyme N6-(S-propyldihydrolipoyl)lysine. 2-(alpha-Hydroxypropyl)thiamine diphosphate + Enzyme N6-(lipoyl)lysine <=> Enzyme N6-(S-propyldihydrolipoyl)lysine + Thiamin diphosphate (R10997, EC 1.2.4.4). Catalysed by 2-oxoisovalerate dehydrogenase E1 component subunit alpha: pdhA; 2-oxoisovalerate dehydrogenase E1 component: ISO16_12425.
- (S)-3-Methyl-2-oxopentanoic acid <=> [Dihydrolipoyllysine-residue (2-methylpropanoyl)transferase] S-(2-methylbutanoyl)dihydrolipoyllysine. (S)-3-Methyl-2-oxopentanoic acid + Enzyme N6-(lipoyl)lysine <=> [Dihydrolipoyllysine-residue (2-methylpropanoyl)transferase] S-(2-methylbutanoyl)dihydrolipoyllysine + CO2 (R04225, EC 1.2.4.4). Catalysed by 2-oxoisovalerate dehydrogenase E1 component subunit alpha: pdhA; 2-oxoisovalerate dehydrogenase E1 component: ISO16_12425.
- D-Fructose 1-phosphate <=> Glycerone phosphate. D-Fructose 1-phosphate <=> Glycerone phosphate + D-Glyceraldehyde (R02568, EC 4.1.2.13). Catalysed by fructose-bisphosphate aldolase, class II: fbaA.
- D-Fructose 1-phosphate <=> D-Fructose 1,6-bisphosphate. ATP + D-Fructose 1-phosphate <=> ADP + D-Fructose 1,6-bisphosphate (R13203, EC 2.7.1.56). Catalysed by 1-phosphofructokinase: ISO16_01750, ISO16_09405.
- CTP <=> CMP. CTP + H2O <=> CMP + Diphosphate (R00515, EC 3.6.1.-). Catalysed by nucleoside triphosphate pyrophosphatase: maf (ISO16_07075).
- Uroporphyrinogen I <=> Coproporphyrinogen I. Uroporphyrinogen I <=> Coproporphyrinogen I + 4 CO2 (R04972, EC 4.1.1.37). Catalysed by uroporphyrinogen decarboxylase: hemE.
- UMP <=> UTP. UTP + H2O <=> UMP + Diphosphate (R00662, EC 3.6.1.-). Catalysed by nucleoside triphosphate pyrophosphatase: maf.
- UMP <=> Uracil. UMP + Diphosphate <=> Uracil + 5-Phospho-alpha-D-ribose 1-diphosphate (R00966, EC 2.4.2.9). Catalysed by uracil phosphoribosyltransferase: upp (ISO16_07290); pyrimidine operon attenuation protein / uracil phosphoribosyltransferase: pyrR (ISO16_02750).
- myo-Inositol <=> 2,4,6/3,5-Pentahydroxycyclohexanone. myo-Inositol + NAD+ <=> 2,4,6/3,5-Pentahydroxycyclohexanone + NADH + H+ (R01183, EC 1.1.1.18). Catalysed by myo-inositol 2-dehydrogenase / D-chiro-inositol 1-dehydrogenase: ISO16_21640, ISO16_21670.
- 4-Hydroxybenzoate <=> 4-Hydroxybenzaldehyde. 4-Hydroxybenzaldehyde + NAD+ + H2O <=> 4-Hydroxybenzoate + NADH + H+ (R01293, EC 1.2.1.28). Catalysed by benzaldehyde dehydrogenase (NAD): ISO16_26475.
- Links Ubiquinol and Ubiquinone. 2 Ubiquinol + Oxygen + 4 H+ <=> 2 Ubiquinone + 2 H2O + 4 H+ (R11325, EC 7.1.1.7). Catalysed by cytochrome bd ubiquinol oxidase subunit II: cydB (ISO16_22645).
- UDP-N-acetylmuramoyl-L-alanyl-gamma-D-glutamyl-meso-2,6-diaminopimelate <=> UDP-N-acetylmuramoyl-L-alanyl-D-glutamyl-6-carboxy-L-lysyl-D-alanyl-D-alanine. ATP + UDP-N-acetylmuramoyl-L-alanyl-gamma-D-glutamyl-meso-2,6-diaminopimelate + D-Alanyl-D-alanine <=> ADP + Orthophosphate + UDP-N-acetylmuramoyl-L-alanyl-D-glutamyl-6-carboxy-L-lysyl-D-alanyl-D-alanine (R04617, EC 6.3.2.10). Catalysed by UDP-N-acetylmuramoyl-tripeptide--D-alanyl-D-alanine ligase: ISO16_05080.
- Undecaprenyl-diphospho-N-acetylmuramoyl-L-alanyl-D-glutamyl-meso-2,6-diaminopimeloyl-D-alanyl-D-alanine <=> Undecaprenyl-diphospho-N-acetylmuramoyl-(N-acetylglucosamine)-L-alanyl-D-glutamyl-meso-2,6-diaminopimeloyl-D-alanyl-D-alanine. Undecaprenyl-diphospho-N-acetylmuramoyl-L-alanyl-D-glutamyl-meso-2,6-diaminopimeloyl-D-alanyl-D-alanine + UDP-N-acetyl-alpha-D-glucosamine <=> Undecaprenyl-diphospho-N-acetylmuramoyl-(N-acetylglucosamine)-L-alanyl-D-glutamyl-meso-2,6-diaminopimeloyl-D-alanyl-D-alanine + UDP (R05032, EC 2.4.1.227). Catalysed by UDP-N-acetylglucosamine--N-acetylmuramyl-(pentapeptide) pyrophosphoryl-undecaprenol N-acetylglucosamine transferase: murG (ISO16_05060).
- alpha,alpha'-Trehalose 6-phosphate <=> alpha,alpha-Trehalose. alpha,alpha'-Trehalose 6-phosphate + H2O <=> alpha,alpha-Trehalose + Orthophosphate (R02778, EC 3.1.3.12). Catalysed by trehalose 6-phosphate phosphatase: otsB (ISO16_00380), otsB (ISO16_20195), otsB (ISO16_21045).
- D-Glucuronolactone <=> D-Glucarate. D-Glucuronolactone + NAD+ + 2 H2O <=> D-Glucarate + NADH + H+ (R02957, EC 1.2.1.3). Catalysed by aldehyde dehydrogenase (NAD+): ISO16_22955.
- Toluate <=> cis-1,2-Dihydroxy-4-methylcyclohexa-3,5-diene-1-carboxylate. Toluate + Oxygen + NADPH + H+ <=> cis-1,2-Dihydroxy-4-methylcyclohexa-3,5-diene-1-carboxylate + NADP+ (R05291, EC 1.14.12.-). Catalysed by benzoate/toluate 1,2-dioxygenase subunit alpha: benA; benzoate/toluate 1,2-dioxygenase subunit beta: benB; benzoate/toluate 1,2-dioxygenase reductase component: ISO16_14875.
- Indole-3-acetaldehyde <=> Indole-3-acetate. Indole-3-acetaldehyde + NAD+ + H2O <=> Indole-3-acetate + NADH + H+ (R02678, EC 1.2.1.3). Catalysed by aldehyde dehydrogenase (NAD+): ISO16_22955.
- (Indol-3-yl)acetamide <=> 3-Indoleacetonitrile. (Indol-3-yl)acetamide <=> 3-Indoleacetonitrile + H2O (R04020, EC 4.2.1.84). Catalysed by nitrile hydratase subunit alpha: nthA (ISO16_21745), nthA (ISO16_27990); nitrile hydratase subunit beta: nthB (ISO16_21750), nthB (ISO16_27985).
- 3-Oxoadipate <=> 2-Maleylacetate. 3-Oxoadipate + NAD+ <=> 2-Maleylacetate + NADH + H+ (R02988, EC 1.3.1.32). Catalysed by maleylacetate reductase: ISO16_23435, ISO16_24620.
- 3-Oxoadipate <=> 2-Maleylacetate. 3-Oxoadipate + NADP+ <=> 2-Maleylacetate + NADPH + H+ (R02989, EC 1.3.1.32). Catalysed by maleylacetate reductase: ISO16_23435, ISO16_24620.
- 3-Hydroxyanthranilate <=> Cinnavalininate. 2 3-Hydroxyanthranilate + 4 Oxygen <=> Cinnavalininate + 2 Superoxide + 2 Hydrogen peroxide + 2 H+ (R02670, EC 1.11.1.21, 1.11.1.6). Catalysed by catalase: ISO16_16960; catalase-peroxidase: katG.
- Nicotinate D-ribonucleotide <=> Deamino-NAD+. Deamino-NAD+ + H2O <=> AMP + Nicotinate D-ribonucleotide (R03004, EC 3.6.1.22). Catalysed by NAD+ diphosphatase: nudC (ISO16_06645).
- NAD+ <=> NADP+. ATP + NAD+ <=> ADP + NADP+ (R00104, EC 2.7.1.23). Catalysed by NAD+ kinase: ISO16_03915.
- Links Enzyme N6-(lipoyl)lysine + 4-Methyl-2-oxopentanoate and [Dihydrolipoyllysine-residue (2-methylpropanoyl)transferase] S-(3-methylbutanoyl)dihydrolipoyllysine. 4-Methyl-2-oxopentanoate + Enzyme N6-(lipoyl)lysine <=> [Dihydrolipoyllysine-residue (2-methylpropanoyl)transferase] S-(3-methylbutanoyl)dihydrolipoyllysine + CO2 (R01702, EC 1.2.4.4). Catalysed by 2-oxoisovalerate dehydrogenase E1 component subunit alpha: pdhA; 2-oxoisovalerate dehydrogenase E1 component: ISO16_12425.
- (1R,6S)-1,6-Dihydroxycyclohexa-2,4-diene-1-carboxylate <=> Benzoate. Benzoate + NADPH + H+ + Oxygen <=> (1R,6S)-1,6-Dihydroxycyclohexa-2,4-diene-1-carboxylate + NADP+ (R05622, EC 1.14.12.10). Catalysed by benzoate/toluate 1,2-dioxygenase subunit alpha: benA; benzoate/toluate 1,2-dioxygenase subunit beta: benB; benzoate/toluate 1,2-dioxygenase reductase component: ISO16_14875.
- L-Citrulline <=> L-Arginine. L-Arginine + H2O <=> L-Citrulline + Ammonia (R00552, EC 3.5.3.6). Catalysed by arginine deiminase: arcA (ISO16_24540).
- Pyridoxal phosphate <=> Pyridoxamine phosphate. Pyridoxamine phosphate + H2O + Oxygen <=> Pyridoxal phosphate + Ammonia + Hydrogen peroxide (R00277, EC 1.4.3.5). Catalysed by pyridoxamine 5'-phosphate oxidase: pdxH.
- Pyridoxamine phosphate <=> Pyridoxamine. ATP + Pyridoxamine <=> ADP + Pyridoxamine phosphate (R02493, EC 2.7.1.35). Catalysed by pyridoxine kinase: thiD.
- D-Glucono-1,5-lactone <=> beta-D-Glucose. beta-D-Glucose + NAD+ <=> D-Glucono-1,5-lactone + NADH + H+ (R01520, EC 1.1.1.47). Catalysed by glucose 1-dehydrogenase: ISO16_13865, ISO16_14180.
- D-Glucono-1,5-lactone <=> beta-D-Glucose. beta-D-Glucose + NADP+ <=> D-Glucono-1,5-lactone + NADPH + H+ (R01521, EC 1.1.1.47). Catalysed by glucose 1-dehydrogenase: ISO16_13865, ISO16_14180.
- 3-Hydroxy-9,10-secoandrosta-1,3,5(10)-triene-9,17-dione <=> 3,4-Dihydroxy-9,10-secoandrosta-1,3,5(10)-triene-9,17-dione. 3-Hydroxy-9,10-secoandrosta-1,3,5(10)-triene-9,17-dione + Reduced FMN + Oxygen <=> 3,4-Dihydroxy-9,10-secoandrosta-1,3,5(10)-triene-9,17-dione + FMN + H2O (R09819, EC 1.14.14.12). Catalysed by 3-hydroxy-9,10-secoandrosta-1,3,5(10)-triene-9,17-dione monooxygenase reductase component: ISO16_12130.
- dTTP <=> dTMP. dTTP + H2O <=> dTMP + Diphosphate (R11323, EC 3.6.1.-). Catalysed by nucleoside triphosphate pyrophosphatase: maf.
- 7,8-Diaminononanoate <=> 8-Amino-7-(carboxyamino)nonanoate. 7,8-Diaminononanoate + CO2 <=> 8-Amino-7-(carboxyamino)nonanoate (R12933, EC 6.3.3.3). Catalysed by dethiobiotin synthetase: bioD.
- 3-Oxopimeloyl-CoA <=> Glutaryl-CoA. 3-Oxopimeloyl-CoA + CoA <=> Glutaryl-CoA + Acetyl-CoA (R05586, EC 2.3.1.16). Catalysed by acetyl-CoA acyltransferase: ISO16_15385, ISO16_19685.
- Urea-1-carboxylate <=> CO2. Urea-1-carboxylate + H2O <=> 2 CO2 + 2 Ammonia (R00005, EC 3.5.1.54). Catalysed by allophanate hydrolase: atzF (ISO16_09570).
- Starch <=> Dextrin. Starch <=> Dextrin + Maltose (R02112, EC 3.2.1.1). Catalysed by maltose alpha-D-glucosyltransferase / alpha-amylase: treS (ISO16_23375).
- Maltodextrin <=> Maltose. Maltodextrin + H2O <=> Maltose (R11262, EC 3.2.1.1). Catalysed by maltose alpha-D-glucosyltransferase / alpha-amylase: treS.
- Maltose <=> alpha,alpha-Trehalose (R01557, EC 5.4.99.16). Catalysed by maltose alpha-D-glucosyltransferase / alpha-amylase: treS.
- Maltose <=> D-Glucose. Amylose + n D-Glucose <=> n Maltose (R05196, EC 2.4.1.25). Catalysed by 4-alpha-glucanotransferase: malQ.
- Reduced FMN <=> Dimethylbenzimidazole. Reduced FMN + Oxygen <=> Dimethylbenzimidazole + D-Erythrose 4-phosphate + H2O (R09083, EC 1.13.11.79). Catalysed by 5,6-dimethylbenzimidazole synthase: bluB (ISO16_22470).
- N-Carbamoylputrescine <=> Putrescine. N-Carbamoylputrescine + H2O <=> Putrescine + CO2 + Ammonia (R01152, EC 3.5.1.53). Catalysed by N-carbamoylputrescine amidase: ISO16_27110.
- Putrescine <=> 4-Aminobutyraldehyde. Putrescine + Oxygen + H2O <=> 4-Aminobutyraldehyde + Ammonia + Hydrogen peroxide (R01151, EC 1.4.3.10). Catalysed by putrescine oxidase: ISO16_11920.
- 4-Aminobutyraldehyde <=> 4-Aminobutanoate. 4-Aminobutyraldehyde + NADP+ + H2O <=> 4-Aminobutanoate + NADPH + H+ (R01986, EC 1.2.1.3). Catalysed by aldehyde dehydrogenase (NAD+): ISO16_22955.
- 4-Aminobutyraldehyde <=> 4-Aminobutanoate. 4-Aminobutyraldehyde + NAD+ + H2O <=> 4-Aminobutanoate + NADH + H+ (R02549, EC 1.2.1.3). Catalysed by aldehyde dehydrogenase (NAD+): ISO16_22955.
- 3,4-Dihydroxymandelaldehyde <=> 3,4-Dihydroxyphenylethyleneglycol. 3,4-Dihydroxyphenylethyleneglycol + NAD+ <=> 3,4-Dihydroxymandelaldehyde + NADH + H+ (R04880, EC 1.1.1.1). Catalysed by alcohol dehydrogenase: ISO16_27835; acetaldehyde dehydrogenase / alcohol dehydrogenase: adhE.
- N-Methylhydantoin <=> N-Carbamoylsarcosine. ATP + N-Methylhydantoin + 2 H2O <=> ADP + Orthophosphate + N-Carbamoylsarcosine (R03187, EC 3.5.2.14). Catalysed by N-methylhydantoinase A: ISO16_16855; N-methylhydantoinase B: ISO16_26720.
- 3'-Phosphoadenylyl sulfate <=> Adenylyl sulfate. 3'-Phosphoadenylyl sulfate + H2O <=> Adenylyl sulfate + Orthophosphate (R00508, EC 3.1.3.7). Catalysed by bifunctional oligoribonuclease and PAP phosphatase NrnA: ISO16_01410.
- sn-Glycerol 3-phosphate <=> Glycerol. ATP + Glycerol <=> ADP + sn-Glycerol 3-phosphate (R00847, EC 2.7.1.30). Catalysed by glycerol kinase: glpK (ISO16_07225).
- Acylglycerone phosphate <=> O-Alkylglycerone phosphate. Acylglycerone phosphate + Long-chain alcohol <=> O-Alkylglycerone phosphate + Long-chain acid anion (R04311, EC 2.5.1.26). Catalysed by alkyldihydroxyacetonephosphate synthase: ISO16_25440.
- Ethanolamine <=> Acetaldehyde. Ethanolamine <=> Acetaldehyde + Ammonia (R00749, EC 4.3.1.7). Catalysed by ethanolamine ammonia-lyase small subunit: eutC (ISO16_08135).
- CDP-diacylglycerol <=> Phosphatidylglycerophosphate. CDP-diacylglycerol + sn-Glycerol 3-phosphate <=> CMP + Phosphatidylglycerophosphate (R01801, EC 2.7.8.5). Catalysed by CDP-diacylglycerol---glycerol-3-phosphate 3-phosphatidyltransferase: pgsA (ISO16_01570).
- D-Glucose 6-phosphate <=> D-Fructose 6-phosphate (R00771, EC 5.3.1.9). Catalysed by glucose-6-phosphate isomerase: pgi.
- Cys-Gly <=> Glycine + L-Cysteine. Cys-Gly + H2O <=> L-Cysteine + Glycine (R00899, EC 3.4.11.2). Catalysed by aminopeptidase N: pepN (ISO16_00525), pepN (ISO16_04605).
- R-S-Cysteinylglycine <=> S-Substituted L-cysteine. R-S-Cysteinylglycine + H2O <=> S-Substituted L-cysteine + Glycine (R04951, EC 3.4.11.2). Catalysed by aminopeptidase N: pepN.
- Peptide <=> L-Proline. Peptide + H2O <=> L-Proline + Peptide (R00135, EC 3.4.11.5). Catalysed by proline iminopeptidase: pip (ISO16_05450).
- 4-Hydroxy-2-oxoglutarate <=> Glyoxylate. 4-Hydroxy-2-oxoglutarate <=> Pyruvate + Glyoxylate (R00470, EC 4.1.3.42). Catalysed by 2-dehydro-3-deoxyphosphogluconate aldolase / (4S)-4-hydroxy-2-oxoglutarate aldolase: eda.
- Formamide <=> Ammonia. Formamide + H2O <=> Formate + Ammonia (R00524, EC 3.5.1.49). Catalysed by formamidase: ISO16_27890.
- ITP <=> IMP. ITP + H2O <=> IMP + Diphosphate (R00720, EC 3.6.1.66). Catalysed by XTP/dITP diphosphohydrolase: rdgB.
- ITP <=> IDP. ATP + IDP <=> ADP + ITP (R00722, EC 2.7.4.6). Catalysed by nucleoside-diphosphate kinase: ndk.
- Ethanol <=> Acetaldehyde. Ethanol + NAD+ <=> Acetaldehyde + NADH + H+ (R00754, EC 1.1.1.1). Catalysed by alcohol dehydrogenase: ISO16_27835; acetaldehyde dehydrogenase / alcohol dehydrogenase: adhE.
- Butanal <=> Butanoyl-CoA. Butanal + CoA + NAD+ <=> Butanoyl-CoA + NADH + H+ (R01172, EC 1.2.1.10). Catalysed by acetaldehyde dehydrogenase / alcohol dehydrogenase: adhE.
- Cob(I)alamin <=> Cobamide coenzyme. ATP + Cob(I)alamin <=> Triphosphate + Cobamide coenzyme (R01492, EC 2.5.1.17). Catalysed by cob(I)alamin adenosyltransferase: cobO.
- Pyridoxal <=> Pyridoxamine. Pyridoxamine + H2O + Oxygen <=> Pyridoxal + Ammonia + Hydrogen peroxide (R01710, EC 1.4.3.5). Catalysed by pyridoxamine 5'-phosphate oxidase: pdxH.
- Pyridoxal <=> Pyridoxine. Pyridoxine + Oxygen <=> Pyridoxal + Hydrogen peroxide (R01711, EC 1.4.3.5). Catalysed by pyridoxamine 5'-phosphate oxidase: pdxH.
- Imidazole-4-acetaldehyde <=> Imidazole-4-acetate. Imidazole-4-acetaldehyde + NAD+ + H2O <=> Imidazole-4-acetate + NADH + H+ (R04065, EC 1.2.1.3). Catalysed by aldehyde dehydrogenase (NAD+): ISO16_22955.
- Nicotinamide D-ribonucleotide <=> NAD+. NAD+ + H2O <=> AMP + Nicotinamide D-ribonucleotide (R00103, EC 3.6.1.22). Catalysed by NAD+ diphosphatase: nudC.
- beta-D-Fructose 6-phosphate <=> alpha-D-Glucose 6-phosphate. alpha-D-Glucose 6-phosphate <=> beta-D-Fructose 6-phosphate (R02740, EC 5.3.1.9). Catalysed by glucose-6-phosphate isomerase: pgi.
- UDP-N-acetylmuramoyl-L-alanyl-gamma-D-glutamyl-L-lysine <=> UDPMurNAc(oyl-L-Ala-D-gamma-Glu-L-Lys-D-Ala-D-Ala). ATP + UDP-N-acetylmuramoyl-L-alanyl-gamma-D-glutamyl-L-lysine + D-Alanyl-D-alanine <=> ADP + Orthophosphate + UDPMurNAc(oyl-L-Ala-D-gamma-Glu-L-Lys-D-Ala-D-Ala) (R04573, EC 6.3.2.10). Catalysed by UDP-N-acetylmuramoyl-tripeptide--D-alanyl-D-alanine ligase: ISO16_05080.
- MurAc(oyl-L-Ala-D-gamma-Glu-L-Lys-D-Ala-D-Ala)-diphospho-undecaprenol <=> Undecaprenyl-diphospho-N-acetylmuramoyl-(N-acetylglucosamine)-L-alanyl-gamma-D-glutamyl-L-lysyl-D-alanyl-D-alanine. MurAc(oyl-L-Ala-D-gamma-Glu-L-Lys-D-Ala-D-Ala)-diphospho-undecaprenol + UDP-N-acetyl-alpha-D-glucosamine <=> Undecaprenyl-diphospho-N-acetylmuramoyl-(N-acetylglucosamine)-L-alanyl-gamma-D-glutamyl-L-lysyl-D-alanyl-D-alanine + UDP (R05662, EC 2.4.1.227). Catalysed by UDP-N-acetylglucosamine--N-acetylmuramyl-(pentapeptide) pyrophosphoryl-undecaprenol N-acetylglucosamine transferase: murG.
- XTP <=> Xanthosine 5'-phosphate. XTP + H2O <=> Xanthosine 5'-phosphate + Diphosphate (R02720, EC 3.6.1.66). Catalysed by XTP/dITP diphosphohydrolase: rdgB.
- 4-Trimethylammoniobutanal <=> 4-Trimethylammoniobutanoate. 4-Trimethylammoniobutanal + NAD+ + H2O <=> 4-Trimethylammoniobutanoate + NADH + H+ (R03283, EC 1.2.1.3). Catalysed by aldehyde dehydrogenase (NAD+): ISO16_22955.
- 3-Carboxy-cis,cis-muconate <=> 3,4-Dihydroxybenzoate. 3,4-Dihydroxybenzoate + Oxygen <=> 3-Carboxy-cis,cis-muconate (R01631, EC 1.13.11.3). Catalysed by protocatechuate 3,4-dioxygenase, alpha subunit: pcaG (ISO16_01005), pcaG (ISO16_14660); protocatechuate 3,4-dioxygenase, beta subunit: pcaH (ISO16_01010), pcaH (ISO16_14655).
- 2-Carboxy-2,5-dihydro-5-oxofuran-2-acetate <=> 2-Oxo-2,3-dihydrofuran-5-acetate. 2-Carboxy-2,5-dihydro-5-oxofuran-2-acetate <=> 2-Oxo-2,3-dihydrofuran-5-acetate + CO2 (R03470, EC 4.1.1.44). Catalysed by 3-oxoadipate enol-lactonase / 4-carboxymuconolactone decarboxylase: pcaD.
- Carbamate <=> Carbamoyl phosphate. ATP + Carbamate <=> ADP + Carbamoyl phosphate (R01395, EC 6.3.5.5). Catalysed by carbamoyl-phosphate synthase large subunit: carB; carbamoyl-phosphate synthase small subunit: carA.
- Hydrogen selenide <=> Selenophosphoric acid. ATP + Hydrogen selenide + H2O <=> AMP + Selenophosphoric acid + Orthophosphate (R03595, EC 2.7.9.3). Catalysed by selenide, water dikinase: selD (ISO16_13570).
- Glutaminyl-tRNA <=> L-Glutamyl-tRNA(Gln). Glutaminyl-tRNA + L-Glutamate + Orthophosphate + ADP <=> L-Glutamyl-tRNA(Gln) + L-Glutamine + ATP + H2O (R03905, EC 6.3.5.7). Catalysed by aspartyl-tRNA(Asn)/glutamyl-tRNA(Gln) amidotransferase subunit A: ISO16_07985; aspartyl-tRNA(Asn)/glutamyl-tRNA(Gln) amidotransferase subunit B: gatB (ISO16_06125); aspartyl-tRNA(Asn)/glutamyl-tRNA(Gln) amidotransferase subunit C: gatC (ISO16_06160).
- 3-Hydroxyisovaleryl-CoA <=> 3-Methylcrotonyl-CoA. 3-Hydroxyisovaleryl-CoA <=> 3-Methylcrotonyl-CoA + H2O (R04137, EC 4.2.1.17). Catalysed by enoyl-CoA hydratase: ISO16_27565.
- (2S,3S)-3-Hydroxy-2-methylbutanoyl-CoA <=> 2-Methylbut-2-enoyl-CoA. (2S,3S)-3-Hydroxy-2-methylbutanoyl-CoA <=> 2-Methylbut-2-enoyl-CoA + H2O (R04204, EC 4.2.1.17). Catalysed by enoyl-CoA hydratase: ISO16_27565.
- 4-Carboxy-4-hydroxy-2-oxoadipate <=> (1E)-4-Oxobut-1-ene-1,2,4-tricarboxylate. 4-Carboxy-4-hydroxy-2-oxoadipate <=> (1E)-4-Oxobut-1-ene-1,2,4-tricarboxylate + H2O (R04478, EC 4.2.1.83). Catalysed by 4-oxalomesaconate hydratase: ISO16_11360.
- Phenylpropanoate <=> cis-3-(Carboxy-ethyl)-3,5-cyclo-hexadiene-1,2-diol. Phenylpropanoate + Oxygen + NADH + H+ <=> cis-3-(Carboxy-ethyl)-3,5-cyclo-hexadiene-1,2-diol + NAD+ (R06782, EC 1.14.12.19). Catalysed by 3-phenylpropionate/trans-cinnamate dioxygenase ferredoxin reductase component: ISO16_26825.
- 5-Hydroxyindoleacetaldehyde <=> 5-Hydroxyindoleacetate. 5-Hydroxyindoleacetaldehyde + NAD+ + H2O <=> 5-Hydroxyindoleacetate + H+ + NADH (R04903, EC 1.2.1.3). Catalysed by aldehyde dehydrogenase (NAD+): ISO16_22955.
- Selenohomocysteine <=> L-Selenomethionine. Selenohomocysteine + 5-Methyltetrahydropteroyltri-L-glutamate <=> L-Selenomethionine + Tetrahydropteroyltri-L-glutamate (R09365, EC 2.1.1.13, 2.1.1.14). Catalysed by 5-methyltetrahydrofolate--homocysteine methyltransferase: metH; 5-methyltetrahydropteroyltriglutamate--homocysteine methyltransferase: metE.
- trans-3-Chloroacrylic acid <=> trans-3-Chloroallyl aldehyde. trans-3-Chloroallyl aldehyde + H2O <=> trans-3-Chloroacrylic acid + 2 H+ (R05237, EC 1.2.1.3). Catalysed by aldehyde dehydrogenase (NAD+): ISO16_22955.
- trans-3-Chloroallyl aldehyde <=> trans-3-Chloro-2-propene-1-ol. trans-3-Chloro-2-propene-1-ol + NAD+ <=> trans-3-Chloroallyl aldehyde + NADH + H+ (R05233, EC 1.1.1.1). Catalysed by alcohol dehydrogenase: ISO16_27835; acetaldehyde dehydrogenase / alcohol dehydrogenase: adhE.
- cis-3-Chloroacrylic acid <=> cis-3-Chloroallyl aldehyde. cis-3-Chloroallyl aldehyde + H2O <=> cis-3-Chloroacrylic acid + 2 H+ (R05238, EC 1.2.1.3). Catalysed by aldehyde dehydrogenase (NAD+): ISO16_22955.
- cis-3-Chloroallyl aldehyde <=> cis-3-Chloro-2-propene-1-ol. cis-3-Chloro-2-propene-1-ol + NAD+ <=> cis-3-Chloroallyl aldehyde + NADH + H+ (R05234, EC 1.1.1.1). Catalysed by alcohol dehydrogenase: ISO16_27835; acetaldehyde dehydrogenase / alcohol dehydrogenase: adhE.
- Chloroacetic acid <=> Chloroacetaldehyde. Chloroacetaldehyde + NAD+ + H2O <=> Chloroacetic acid + NADH + H+ (R05286, EC 1.2.1.3). Catalysed by aldehyde dehydrogenase (NAD+): ISO16_22955.
- 2-Chloromaleylacetate <=> 2-Maleylacetate. 2-Chloromaleylacetate + NADH <=> 2-Maleylacetate + NAD+ + Cl- (R05355, EC 1.3.1.32). Catalysed by maleylacetate reductase: ISO16_23435, ISO16_24620.
- cis-2-Chloro-4-carboxymethylenebut-2-en-1,4-olide <=> 2-Chloromaleylacetate. cis-2-Chloro-4-carboxymethylenebut-2-en-1,4-olide + H2O <=> 2-Chloromaleylacetate (R05511, EC 3.1.1.45). Catalysed by carboxymethylenebutenolidase: ISO16_00225, ISO16_00410.
- 2-Fluorobenzoate <=> 2-Fluorocyclohexadiene-cis,cis-1,2-diol-1-carboxylate. 2-Fluorobenzoate + NADH + H+ + Oxygen <=> 2-Fluorocyclohexadiene-cis,cis-1,2-diol-1-carboxylate + NAD+ (R08100, EC 1.14.12.10). Catalysed by benzoate/toluate 1,2-dioxygenase subunit alpha: benA; benzoate/toluate 1,2-dioxygenase subunit beta: benB; benzoate/toluate 1,2-dioxygenase reductase component: ISO16_14875.
- 3-Fluorobenzoate <=> 5-Fluorocyclohexadiene-cis,cis-1,2-diol-1-carboxylate. 3-Fluorobenzoate + NADH + H+ + Oxygen <=> 5-Fluorocyclohexadiene-cis,cis-1,2-diol-1-carboxylate + NAD+ (R08109, EC 1.14.12.10). Catalysed by benzoate/toluate 1,2-dioxygenase subunit alpha: benA; benzoate/toluate 1,2-dioxygenase subunit beta: benB; benzoate/toluate 1,2-dioxygenase reductase component: ISO16_14875.
- 4-Fluorocatechol <=> 3-Fluoro-cis,cis-muconate. 4-Fluorocatechol + Oxygen <=> 3-Fluoro-cis,cis-muconate (R08115, EC 1.13.11.1). Catalysed by catechol 1,2-dioxygenase: catA.
- 4-Fluoromuconolactone <=> 2-Maleylacetate. 4-Fluoromuconolactone + H2O <=> 2-Maleylacetate + Hydrofluoric acid (R08121, EC 3.1.1.45). Catalysed by carboxymethylenebutenolidase: ISO16_00225, ISO16_00410.
- 4-Fluorobenzoate <=> 4-Fluorocyclohexadiene-cis,cis-1,2-diol-1-carboxylate. 4-Fluorobenzoate + NADH + H+ + Oxygen <=> 4-Fluorocyclohexadiene-cis,cis-1,2-diol-1-carboxylate + NAD+ (R08110, EC 1.14.12.10). Catalysed by benzoate/toluate 1,2-dioxygenase subunit alpha: benA; benzoate/toluate 1,2-dioxygenase subunit beta: benB; benzoate/toluate 1,2-dioxygenase reductase component: ISO16_14875.
- 1D-chiro-Inositol <=> 1-Keto-D-chiro-inositol. 1D-chiro-Inositol + NAD+ <=> 1-Keto-D-chiro-inositol + NADH + H+ (R09951, EC 1.1.1.369). Catalysed by myo-inositol 2-dehydrogenase / D-chiro-inositol 1-dehydrogenase: ISO16_21640, ISO16_21670.
- Propan-2-ol <=> Acetone. Propan-2-ol + NAD+ <=> Acetone + NADH + H+ (R10703, EC 1.1.1.-). Catalysed by alcohol dehydrogenase: ISO16_26625.
- (S)-2-Aminobutanoate <=> gamma-L-Glutamyl-L-2-aminobutyrate. ATP + L-Glutamate + (S)-2-Aminobutanoate <=> ADP + Orthophosphate + gamma-L-Glutamyl-L-2-aminobutyrate (R10993, EC 6.3.2.2). Catalysed by glutamate---cysteine ligase: egtA.

Other genes on the map
- atpB (ISO16_27710): F-type H+-transporting ATPase subunit a [K02108]
- atpD (ISO16_27740): F-type H+/Na+-transporting ATPase subunit beta [K02112; EC 7.1.2.2, 7.2.2.1]
- ctaD (ISO16_06295): cytochrome c oxidase subunit I [K02274; EC 7.1.1.9]
- ctaD (ISO16_16975): cytochrome c oxidase subunit I [K02274; EC 7.1.1.9]
- ctaD (ISO16_28460): cytochrome c oxidase subunit I [K02274; EC 7.1.1.9]
- ISO16_18780: acyltransferase domain-containing protein [K12437]

The pathway described above: Metabolic pathways - Rhodococcus sp. M8
KEGG pathway rhmm01100

Modules complete in this genome
- Valine/isoleucine biosynthesis, pyruvate => valine / 2-oxobutanoate => isoleucine (M00019)
- Shikimate pathway, phosphoenolpyruvate + erythrose-4P => chorismate (M00022)
- Histidine biosynthesis, PRPP => histidine (M00026)
- De novo purine biosynthesis, PRPP + glutamine => IMP (M00048)
- Adenine ribonucleotide biosynthesis, IMP => ADP,ATP (M00049)
- Ectoine biosynthesis, aspartate => ectoine (M00033)
- beta-Oxidation, acyl-CoA synthesis (M00086)
- NADH:quinone oxidoreductase, prokaryotes (M00144)
- Citrate cycle, first carbon oxidation, oxaloacetate => 2-oxoglutarate (M00010)
- Citrate cycle, second carbon oxidation, 2-oxoglutarate => oxaloacetate (M00011)
- Glyoxylate cycle (M00012)
- Glycolysis, core module involving three-carbon compounds (M00002)
- Gluconeogenesis, oxaloacetate => fructose-6P (M00003)
- Glycolysis (Embden-Meyerhof pathway), glucose => pyruvate (M00001)
- Pentose phosphate pathway, non-oxidative phase, fructose-6P => ribose-5P (M00007)
- Entner-Doudoroff pathway, glucose-6P => glyceraldehyde-3P + pyruvate (M00008)
- Lysine biosynthesis, succinyl-DAP pathway, aspartate => lysine (M00016)
- Coenzyme A biosynthesis, pantothenate => CoA (M00120)
- Cobalamin biosynthesis, cobyrinate a,c-diamide => cobalamin (M00122)
- Biotin biosynthesis, pimeloyl-ACP/CoA => biotin (M00123)
- C5 isoprenoid biosynthesis, non-mevalonate pathway (M00096)
- Assimilatory sulfate reduction, sulfate => H2S (M00176)
- Purine degradation, xanthine => urea (M00546)
- Cytochrome c oxidase, prokaryotes (M00155)
- UDP-Gal biosynthesis, Gal => UDP-Gal (M00554)
- Dissimilatory nitrate reduction, nitrate => ammonia (M00530)
- Benzoate degradation, benzoate => catechol / methylbenzoate => methylcatechol (M00551)
- Isoleucine biosynthesis, threonine => 2-oxobutanoate => isoleucine (M00570)
- F-type ATPase, prokaryotes and chloroplasts (M00157)
- Phosphate acetyltransferase-acetate kinase pathway, acetyl-CoA => acetate (M00579)
- Leucine biosynthesis, 2-oxoisovalerate => 2-oxoisocaproate (M00432)
- Fatty acid biosynthesis, elongation (M00083)
- Pyruvate oxidation, pyruvate => acetyl-CoA (M00307)
- beta-Oxidation (M00087)
- dTDP-L-Rha biosynthesis, Glc-1P => dTDP-L-Rha (M00793)
- Glycogen biosynthesis, glucose-1P => glycogen/starch (M00854)
- Lipoic acid biosynthesis, plants and bacteria, octanoyl-ACP => dihydrolipoyl-E2/H (M00881)
- Pyrimidine deoxyribonucleotide biosynthesis, UDP => dTTP (M00938)
- UDP-GlcNAc biosynthesis, prokaryotes, Fru-6P => UDP-GlcNAc (M00909)
- Pyridoxal phosphate biosynthesis, R5P + glyceraldehyde-3P + glutamine => pyridoxal-P (M00916)
- Thiamine salvage pathway, HMP/HET => TMP (M00899)
- UDP-MurNAc biosynthesis, Fru-6P => UDP-MurNAc (M00995)
- Mycolic acid biosynthesis, meromycolic acid + alpha-carboxyacyl-CoA + trehalose => TMM => TDM/mAGP/GMM (M00887)
- Meromycolic acid biosynthesis, initiation and elongation FAS II (KasA) (M00885)
